One subsystem of filtered-Reactions.tbl (DriesClose/Validation-PaRMMoSaHN), a genome-scale metabolic model of an organism or community that the file does not name: 4 reactions and 5 genes.

1. L-methionine methanethiol-lyase (deaminating;2-oxobutanoate-forming), EC 4.4.1.11
   H2O + L-Methionine => NH3 + MTTL + 2-Oxobutyrate  (cytosol)
   Genes: BCPNCO_00570 or BCPNCO_02180 or BCPNCO_02185 or BCPNCO_04915 or BCPNCO_14250

2. Selenomethionine methanethiol-lyase (deaminating), EC 4.4.1.11
   H2O + Selenomethionine <=> NH3 + 2-Oxobutyrate + Methaneselenol  (cytosol)
   Genes: BCPNCO_00570 or BCPNCO_02180 or BCPNCO_02185 or BCPNCO_04915 or BCPNCO_14250

3. L-methionine methanethiol-lyase, EC 4.4.1.11
   L-Methionine <=> MTTL + 2-Aminobut-2-enoate  (cytosol)
   Genes: BCPNCO_00570 or BCPNCO_02180 or BCPNCO_02185 or BCPNCO_04915 or BCPNCO_14250

4. 2-Aminobut-2-enoate aminohydrolase (spontaneous), EC 4.4.1.2
   H2O + 2-Aminobut-2-enoate => NH3 + 2-Oxobutyrate  (cytosol)
   Genes: BCPNCO_00570 or BCPNCO_02180 or BCPNCO_02185 or BCPNCO_04915 or BCPNCO_14250

Genes: BCPNCO_00570, BCPNCO_02180, BCPNCO_02185, BCPNCO_04915, BCPNCO_14250

Subsystem: seleno-amino acid detoxification and volatilization III